One subsystem of AGORA2 Campylobacter jejuni subsp jejuni LMG 23223, a genome-scale metabolic model of Campylobacter jejuni subsp jejuni LMG 23223, version 2.01: 10 reactions and 13 genes.

- L-alanine <=> D-alanine in the cytosol. Alanine Racemase (EC 5.1.1.1), encoded by 889241.3.1226.peg.
- 2 D-alanine + ATP => ADP + D-Alanyl-D-alanine + proton + hydrogenphosphate in the cytosol. D-alanine--D-alanine ligase (EC 6.3.2.4), no gene assigned.
- N-acetyl-L-aspartate(2-) + Water => Acetate + L-aspartate in the cytosol. N-Acetyl-L-Aspartate Amidohydrolase (EC 3.5.1.15), encoded by CJE104_RS07945.
- L-aspartate + ATP + L-citrulline => AMP + N(omega)-(L-Arginino)succinate + proton + Diphosphate in the cytosol. Argininosuccinate Synthase (EC 6.3.4.5), encoded by 889241.3.781_23.peg.
- N(omega)-(L-Arginino)succinate <=> L-arginine + Fumarate in the cytosol. Argininosuccinate Lyase (EC 4.3.2.1), encoded by 889241.3.225_25.peg or 889241.3.831_26.peg or 889241.3.968_25.peg.
- L-aspartate + ATP + Ammonium <=> ADP + L-asparagine + proton + hydrogenphosphate in the cytosol. L Aspartate ammonia ligase ADP forming, encoded by WP_002858689.1.
- L-asparagine + proton + Hydroxylamine <=> L-Aspartylhydroxamate + Ammonium in the cytosol. L-Asparagine:hydroxylamine gamma-aspartyltransferase, encoded by WP_002872292.1.
- L-asparagine + Water => L-aspartate + Ammonium in the cytosol. L-Asparagine Amidohydrolase / Cyanoamino Acid Metabolism / Nitrogen Metabolism Ec:3.5.1.1 Ec:3.5.1.38, encoded by 889241.3.231_15.peg.
- L-aspartate => Fumarate + Ammonium in the cytosol. L-aspartase (EC 4.3.1.1), encoded by CJE104_RS07790 or WP_002851742.1.
- 2-Oxoglutarate + L-aspartate <=> L-glutamate + Oxaloacetate in the cytosol. Aspartate Transaminase (EC 2.6.1.1), encoded by 889241.3.1366.peg or 889241.3.725.peg.

Genes: 889241.3.1226.peg, 889241.3.225_25.peg, 889241.3.831_26.peg, 889241.3.968_25.peg, 889241.3.781_23.peg, WP_002858689.1, CJE104_RS07790, WP_002851742.1, 889241.3.1366.peg, 889241.3.725.peg, WP_002872292.1, CJE104_RS07945, 889241.3.231_15.peg

Subsystem: Alanine and aspartate metabolism